Phosphatidylethanolamine Biosynthesis PE(16:0/PGJ2) (SMP0127225, PW128844)

Organism: Homo sapiens
Category: Metabolite Pathway / Metabolic

Summary
Phosphatidylethanolamines (PE) are a class of phospholipids that incorporate a phosphoric acid headgroup into a diacylglycerol backbone. They are the second most abundant phospholipid in eukaryotic cell membranes, and contrary to phosphatidylcholine, it is concentrated with phosphatidylserine in the cell membrane's inner leaflet. In Homo sapiens, there exist two phosphatidylethanolamine biosynthesis pathways. In the visualization, all enzymes that are dark green in colour are membrane-localized. The first pathway synthesizes phosphatidylethanolamine from ethanolamine via the Kennedy pathway. First, the cytosol-localized enzyme choline/ethanolamine kinase catalyzes the conversion of choline into phosphocholine. Second, choline-phosphate cytidylyltransferase, localized to the endoplasmic reticulum membrane, catalyzes the conversion of phosphocholine to CDP-choline. Last, choline/ethanolaminephosphotransferase catalyzes phosphatidylcholine biosynthesis from CDP-choline. It requires either magnesium or manganese ions as cofactors. Phosphatidylethanolamine is also synthesized from phosphatidylserine at the mitochondrial inner membrane by phosphatidylserine decarboxylase. Phosphatidylserine, itself, is synthesized using a base-exchange reaction with phosphatidylcholine. This reaction is catalyzed by phosphatidylserine synthase which is located in the endoplasmic reticulum membrane.

Reactions among these elements
1. Ethanolamine + Adenosine triphosphate => O-Phosphoethanolamine + Adenosine diphosphate + Hydrogen Ion; catalyst: Choline/ethanolamine kinase (CHKA)
2. Cytidine triphosphate + O-Phosphoethanolamine => Pyrophosphate + CDP-ethanolamine; catalyst: Ethanolamine-phosphate cytidylyltransferase (PCYT2)

Proteins
Choline/ethanolamine kinase (CHKB, Q9Y259); Ethanolamine-phosphate cytidylyltransferase (PCYT2, Q99447); PhosphatidylSerine SYnthase; Choline/EthanolaminePhosphoTransferase

Genes in the diagram
CHKA, PTDSS1, PISD, CEPT1

Metabolites
Adenosine diphosphate; Adenosine triphosphate; Carbon dioxide; CDP-ethanolamine; Choline; Cytidine monophosphate; Cytidine triphosphate; Ethanolamine; Hydrogen Ion; L-Serine; O-Phosphoethanolamine; Phosphatidylcholine; Pyrophosphate

References
PMID 22791820, PMID 10893425, PMID 19915674, PMID 1618328, PMID 16554811, PMID 15489334, PMID 9083101, PMID 147